One subsystem of Tepidimicrobiaceae_MAG_03_testmultiplegenomes (TheMEMOLab/SalmonMicrobialGenomeAtlas_SMGA), a genome-scale metabolic model of an organism or community that the file does not name: 4 reactions and 4 genes.

1. GTP diphosphokinase, EC 2.7.6.5
   ATP + GTP → AMP + Guanosine 3-diphosphate 5-triphosphate + proton  (cytosol)
   Genes: Tepidimicrobiaceae_MAG_03__testmultiplegenomes.RAST.CDS.920 or Tepidimicrobiaceae_MAG_03__testmultiplegenomes.RAST.CDS.262

2. 5-Nucleotidase (dTMP), EC 3.1.3.35, 3.1.3.5, 3.1.3.89
   Water + NMN → hydrogenphosphate + N-Ribosylnicotinamide  (cytosol)
   Genes: Tepidimicrobiaceae_MAG_03__testmultiplegenomes.RAST.CDS.211

3. Riboflavin Kinase, EC 2.7.1.26
   ATP + Riboflavin → ADP + FMN + proton  (cytosol)
   Genes: Tepidimicrobiaceae_MAG_03__testmultiplegenomes.RAST.CDS.1425

4. FMN Adenylyltransferase, EC 2.7.7.2
   ATP + FMN + proton → Flavin adenine dinucleotide oxidized + Diphosphate  (cytosol)
   Genes: Tepidimicrobiaceae_MAG_03__testmultiplegenomes.RAST.CDS.1425

Subsystem: Vitamin B2 metabolism